One subsystem of iCN718 strain model 470.2908, a genome-scale metabolic model of Acinetobacter baumannii strain 470.2908: 24 reactions and 29 genes.

reaction | equation | compartment | EC | gene rule | PMID
Glycerophosphodiester phosphodiesterase (Glycerophosphocholine) | Sn-Glycero-3-phosphocholine + H2O => Choline C5H14NO + Glycerol 3-phosphate + H+ | cytosol | 3.1.4.2, 3.1.4.46 | ABAYE0604 or ABAYE0826 | -
Glycerol-3-phosphate dehydrogenase (NADP) | Glycerol 3-phosphate + Nicotinamide adenine dinucleotide phosphate => Dihydroxyacetone phosphate + H+ + Nicotinamide adenine dinucleotide phosphate - reduced | cytosol | 1.1.1.94 | ABAYE1223 | -
Glycerol-3-phosphate dehydrogenase (menaquinone-8) | Glycerol 3-phosphate + Menaquinone 8 <=> Dihydroxyacetone phosphate + Menaquinol 8 | cytosol | - | ABAYE0817 | -
Glycerol 3 phosphate dehydrogenase  menaquinone 7 | Glycerol 3-phosphate + Menaquinone 7 C46H64O2 <=> Dihydroxyacetone phosphate + Menaquinol 7 C46H66O2 | cytosol | - | ABAYE0817 | -
Glycerol 3 phosphate dehydrogenase  NAD | Dihydroxyacetone phosphate + H+ + Nicotinamide adenine dinucleotide - reduced => Glycerol 3-phosphate + Nicotinamide adenine dinucleotide | cytosol | 1.1.1.8, 1.1.1.94 | ABAYE1223 | -
Glycerol-3-phosphate dehydrogenase (ubiquinone-8) | Glycerol 3-phosphate + Ubiquinone-8 => Dihydroxyacetone phosphate + Ubiquinol-8 | cytosol | - | ABAYE0817 | -
Phosphatidylglycerol synthase (n-C16:0) | CDP-1,2-dihexadecanoylglycerol + Glycerol 3-phosphate <=> CMP C9H12N3O8P + H+ + Phosphatidylglycerophosphate (dihexadecanoyl, n-C16:0) | cytosol | 2.7.8.5 | ABAYE3463 | -
Phosphatidylserine syntase (n-C16:0) | CDP-1,2-dihexadecanoylglycerol + L-Serine <=> CMP C9H12N3O8P + H+ + Phosphatidylserine (dihexadecanoyl, n-C16:0) | cytosol | 2.7.8.8 | ABAYE0470 | -
CLS | CDP-1,2-dihexadecanoylglycerol + Phosphatidylglycerol (dihexadecanoyl, n-C16:0) <=> Cardiolipin (tetrahexadecanoyl, n-C16:0) + CMP C9H12N3O8P | cytosol | - | - | -
Phosphatidylserine decarboxylase (n-C16:0) | H+ + Phosphatidylserine (dihexadecanoyl, n-C16:0) => CO2 + Phosphatidylethanolamine (dihexadecanoyl, n-C16:0) | cytosol | 4.1.1.65 | ABAYE0104 | -
PEPHL | Phosphatidylethanolamine (dihexadecanoyl, n-C16:0) <=> 2-Acyl-sn-glycero-3-phosphoethanolamine (n-C16:0) + 0.041 Beta hydroxy dodecanoic acid + 0.015 Decanoic acid + 0.048 Dodecanoic acid + 0.017 Heptadecanoic acid + 0.016 Heptadecenoic acid + 0.281 Hexadecanoic acid + 0.192 Hexadecenoic acid + 0.008 Octadecanoic acid + 0.375 Octadecenoic acid + 0.003 Pentadecanoic acid + 0.003 Tetradecanoic acid | cytosol | - | ABAYE1646 | -
G3POACTF | 0.041 Beta hydroxy dodecanoic acid + 0.015 Decanoyl acyl carrier protein + 0.048 Dodecanoyl-ACP + Glycerol 3-phosphate + 0.017 Heptadecanoyl-ACP + 0.016 Heptadecenoyl-ACP + 0.281 Hexanoyl acyl carrier protein + 0.192 Hexadecenoyl-ACP + 0.008 Octanoyl acyl carrier protein + 0.375 Octadecenoyl-ACP + 0.003 Pentadecanoyl-ACP + 0.003 Tetradecanoyl-ACP <=> 0.958 Acyl carrier protein + 1-acyl-sn-glycerol 3-phosphate | cytosol | - | ABAYE0397 | -
AGLPACTF | 1-acyl-sn-glycerol 3-phosphate + 0.041 Beta hydroxy dodecanoic acid + 0.015 Decanoyl acyl carrier protein + 0.048 Dodecanoyl-ACP + 0.017 Heptadecanoyl-ACP + 0.016 Heptadecenoyl-ACP + 0.281 Hexanoyl acyl carrier protein + 0.192 Hexadecenoyl-ACP + 0.008 Octanoyl acyl carrier protein + 0.375 Octadecenoyl-ACP + 0.003 Pentadecanoyl-ACP + 0.003 Tetradecanoyl-ACP <=> 0.958 Acyl carrier protein + 0.958 1,2-dihexadecanoyl-sn-glycerol 3-phosphate | cytosol | - | ABAYE0497 | -
CDP-diacylglycerol synthetase (n-C16:0) | CTP C9H12N3O14P3 + H+ + 1,2-dihexadecanoyl-sn-glycerol 3-phosphate <=> CDP-1,2-dihexadecanoylglycerol + Diphosphate | cytosol | 2.7.7.41 | ABAYE1580 | -
PLCE | Phosphatidylethanolamine (dihexadecanoyl, n-C16:0) <=> 1,2-Diacyl-sn-glycerol (dihexadecanoyl, n-C16:0) + Ethanolamine phosphate | cytosol | - | ABAYE1520 or ABAYE3825 | -
Diacylglycerol kinase (n-C16:0) | 1,2-Diacyl-sn-glycerol (dihexadecanoyl, n-C16:0) + ATP C10H12N5O13P3 => ADP C10H12N5O10P2 + H+ + 1,2-dihexadecanoyl-sn-glycerol 3-phosphate | cytosol | 2.7.1.107 | ABAYE0824 | -
PLCC | Phosphatidylcholine(16:0/16:0) <=> 1,2-Diacyl-sn-glycerol (dihexadecanoyl, n-C16:0) + Choline phosphate | cytosol | - | ABAYE1520 or ABAYE3825 | -
PLCG | Phosphatidylglycerol (dihexadecanoyl, n-C16:0) <=> 1,2-Diacyl-sn-glycerol (dihexadecanoyl, n-C16:0) + Glycerol 3-phosphate | cytosol | - | ABAYE1520 or ABAYE3825 | -
ACTF | Acetyl-CoA + Glycerol 3-phosphate => 2-acyl-sn-glycerol 3-phosphate + Coenzyme A | cytosol | - | ABAYE0497 or ABAYE0625 or ABAYE1513 or ABAYE1675 or ABAYE1715 or ABAYE2153 or ABAYE2367 or ABAYE2457 or ABAYE2483 or ABAYE3572 or ABAYE3588 or ABAYE3697 | -
PSPHL | Phosphatidylserine (dihexadecanoyl, n-C16:0) => 2-acyl-sn-glycero-3-phosphoserine + 0.041 Beta hydroxy dodecanoic acid + 0.015 Decanoic acid + 0.048 Dodecanoic acid + 0.017 Heptadecanoic acid + 0.016 Heptadecenoic acid + 0.281 Hexadecanoic acid + 0.192 Hexadecenoic acid + 0.008 Octadecanoic acid + 0.375 Octadecenoic acid + 0.003 Pentadecanoic acid + 0.003 Tetradecanoic acid | cytosol | - | ABAYE1646 | -
Phosphatidylglycerol phosphate phosphatase (n-C16:0) | H2O + Phosphatidylglycerophosphate (dihexadecanoyl, n-C16:0) => Phosphatidylglycerol (dihexadecanoyl, n-C16:0) + Phosphate | cytosol | 3.1.3.27 | ABAYE0749 or ABAYE3269 | -
Glycerophosphodiester phosphodiesterase (Glycerophosphoethanolamine) | Sn-Glycero-3-phosphoethanolamine + H2O => Ethanolamine + Glycerol 3-phosphate + H+ | cytosol | 3.1.4.2, 3.1.4.46 | ABAYE0604 or ABAYE0826 | -
Ethanolamine ammonia-lyase | Ethanolamine => Acetaldehyde + Ammonium | cytosol | 4.3.1.7 | ABAYE1457 and ABAYE1458 | -
PCPHL | Phosphatidylcholine(16:0/16:0) => 2-acyl-sn-glycero-3-phosphatidylcholine + 0.041 Beta hydroxy dodecanoic acid + 0.015 Decanoic acid + 0.048 Dodecanoic acid + 0.017 Heptadecanoic acid + 0.016 Heptadecenoic acid + 0.281 Hexadecanoic acid + 0.192 Hexadecenoic acid + 0.008 Octadecanoic acid + 0.375 Octadecenoic acid + 0.003 Pentadecanoic acid + 0.003 Tetradecanoic acid | cytosol | - | ABAYE1646 | -

Subsystem: Glycerophospholipid metabolism